One subsystem of Model Exported from COBRA Toolbox (emilpaulitz/PCM), a genome-scale metabolic model of an organism or community that the file does not name: 6 reactions and 7 genes.

- alpha-Ketoglutarate, 2-Oxoglutarate + L-Leucine <-> Glutamate + 4-Methyl-2-oxopentanoate in the chloroplast. L-Leucine:2-oxoglutarate aminotransferase (EC 2.6.1.42), encoded by ATTul_0_3G44840.
- H2O, water + [FA0705] CoA 2:0 [Acetyl coenzyme A] + 3-Methyl-2-oxobutanoate -> CoA + H+, proton + alpha-Isopropylmalate in the chloroplast. acetyl-CoA:3-methyl-2-oxobutanoate C-acetyltransferase (thioester-hydrolysing, carboxymethyl-forming); (EC 2.3.3.13), encoded by ATTul_0_1G27210 or ATTul_0_1G66550 or ATTul_0_5G29640.
- 2 H+, proton + alpha-Isopropylmalate <-> H2O, water + 2-Isopropylmaleate in the chloroplast. 2-Isopropylmalate hydro-lyase (EC 4.2.1.33), encoded by ATTul_0_2G41920 and ATTul_0_4G20910.
- 2 H+, proton + (2R,3S)-3-Isopropylmalate <-> H2O, water + 2-Isopropylmaleate in the chloroplast. 3-Isopropylmalate hydro-lyase (EC 4.2.1.33), encoded by ATTul_0_2G41920 and ATTul_0_4G20910.
- NAD+ + H+, proton + (2R,3S)-3-Isopropylmalate -> NADH + (2S)-2-Isopropyl-3-oxosuccinate in the chloroplast. (2R,3S)-3-isopropylmalate:NAD+ oxidoreductase (EC 1.1.1.85), encoded by ATTul_0_1G72790.
- (2S)-2-Isopropyl-3-oxosuccinate -> CO2, carbon dioxide + H+, proton + 4-Methyl-2-oxopentanoate in the chloroplast. 2-Oxo-4-methyl-3-carboxypentanoate decarboxylation (EC 1.1.1.85), encoded by ATTul_0_1G72790.

Subsystem: MetaCyc:L-leucine biosynthesis